AGORA 1.03 Campylobacter concisus 13826: Pyruvate metabolism
Organism: Campylobacter concisus 13826
8 reactions and 9 genes.

1. Acetyl-CoA:carbon-dioxide ligase (ADP-forming) (ACCOACL)
   Acetyl-CoA + Carboxybiotin-carboxyl-carrier protein -> Holocarboxylase (biotin covalent bound to Lys residue of apoC) + Malonyl-CoA  (cytosol)
   Genes: 6666666.58931.peg.515 and 6666666.58931.peg.1625

2. acetate kinase (ACKr), EC 2.7.2.1, 2.7.2.15
   acetate + ATP <-> Acetyl phosphate + ADP  (cytosol)
   Genes: 6666666.58931.peg.1104

3. phosphotransacetylase (PTAr), EC 2.3.1.8
   Acetyl-CoA + hydrogenphosphate <-> Acetyl phosphate + Coenzyme A  (cytosol)
   Genes: 6666666.58931.peg.1103

4. alcohol dehydrogenase (butanol) (ALCD4), EC 1.1.1, 1.1.1.-
   butanol + Nicotinamide adenine dinucleotide <-> Butanal + proton + Nicotinamide adenine dinucleotide - reduced  (cytosol)
   Genes: 6666666.58931.peg.2074

5. Hydroxyacylglutathione Hydrolase (GLYOX), EC 3.1.2.6
   Water + (R)-S-lactoylglutathionate(1-) -> Reduced glutathione + proton + (R)-lactate  (cytosol)
   Genes: 6666666.58931.peg.1338

6. Lactaldehyde Dehydrogenase (LCADi), EC 1.2.1.22
   Water + (S)-lactaldehyde + Nicotinamide adenine dinucleotide -> 2 proton + (S)-lactate + Nicotinamide adenine dinucleotide - reduced  (cytosol)
   Genes: 6666666.58931.peg.972

7. Malic Enzyme (NADP) (ME2), EC 1.1.1.40
   (S)-malate(2-) + Nicotinamide adenine dinucleotide phosphate -> carbon dioxide + Nicotinamide adenine dinucleotide phosphate - reduced + pyruvate  (cytosol)
   Genes: 6666666.58931.peg.1716

8. Pyruvate-flavodoxin oxidoreductase (EC 1.2.7.-) (POR4)
   Acetyl-CoA + carbon dioxide + Reduced ferredoxin <-> Coenzyme A + Oxidized ferredoxin + proton + pyruvate  (cytosol)
   Genes: 6666666.58931.peg.276